AGORA2 Campylobacter coli H8: Pentose phosphate pathway
Organism: Campylobacter coli H8
8 reactions and 13 genes.

- Sedoheptulose 1,7-bisphosphate ⇌ Dihydroxyacetone phosphate + D-Erythrose 4-phosphate in the cytosol. Sedoheptulose 1,7-bisphosphate D-glyceraldehyde-3-phosphate-lyase (EC 4.1.2.13), encoded by CCO93_RS09085. MetaNetX MNXR2186.
- Glyceraldehyde 3-phosphate + Sedoheptulose 7-phosphate ⇌ D-Erythrose 4-phosphate + D-Fructose 6-phosphate in the cytosol. Transaldolase (EC 2.2.1.2), encoded by (CCO93_RS05575 or FOC43_RS06105) or FOC43_RS01170. KEGG R01827; MetaNetX MNXR104715.
- D-Erythrose 4-phosphate + D-xylulose 5-phosphate(2-) ⇌ D-Fructose 6-phosphate + Glyceraldehyde 3-phosphate in the cytosol. Transketolase (EC 2.2.1.1), encoded by CCO93_RS02765 or WP_002781963.1. KEGG R01830; MetaNetX MNXR104869.
- H+ + Thiamine diphosphate + D-xylulose 5-phosphate(2-) ⇌ alpha,beta-Dihydroxyethyl-ThDP + Glyceraldehyde 3-phosphate in the cytosol. D-xylulose-5-phosphate:thiamin diphosphate glycolaldehydetransferase, encoded by WP_002778183.1.
- alpha-D-Ribose 5-phosphate + D-xylulose 5-phosphate(2-) ⇌ Glyceraldehyde 3-phosphate + Sedoheptulose 7-phosphate in the cytosol. Transketolase (EC 2.2.1.1), encoded by WP_002781963.1 or CCO93_RS02765. MetaNetX MNXR104868.
- ATP + alpha-D-Ribose 5-phosphate ⇌ AMP + H+ + 5-Phospho-alpha-D-ribose 1-diphosphate in the cytosol. Phosphoribosylpyrophosphate Synthetase (EC 2.7.6.1), encoded by CCO93_RS03590 or FOC43_RS02890. MetaNetX MNXR103215.
- alpha-D-Ribose 5-phosphate ⇌ D-ribulose 5-phosphate(2-) in the cytosol. Ribose-5-Phosphate Isomerase (EC 5.3.1.6), encoded by CCO93_RS03555 or rpiB. MetaNetX MNXR104084.
- D-ribulose 5-phosphate(2-) ⇌ D-xylulose 5-phosphate(2-) in the cytosol. Ribulose 5-Phosphate 3-Epimerase (EC 5.1.3.1), encoded by CCO93_RS05780 or rpe. KEGG R01529; MetaNetX MNXR104083.